A KEGG organism pathway
Organism: Chloroflexus aggregans (Prokaryotes > Bacteria > Chloroflexota > Chloroflexus) (part 7 of 7)
Genes are placed on KEGG's reference pathway by orthology. The organism may not use every step.

## Further reactions
* Molybdoenzyme molybdenum cofactor <=> Cytidylyl molybdenum cofactor. Molybdoenzyme molybdenum cofactor + CTP <=> Cytidylyl molybdenum cofactor + Diphosphate (R11582, EC 2.7.7.76). Catalysed by molybdenum cofactor cytidylyltransferase: Cagg_2390.
* Dopamine <=> 3,4-Dihydroxyphenylacetaldehyde. Dopamine + H2O + Oxygen <=> 3,4-Dihydroxyphenylacetaldehyde + Ammonia + Hydrogen peroxide (R04300, EC 1.4.3.4). Catalysed by monoamine oxidase: Cagg_2535.
* 3-Methoxytyramine <=> 3-Methoxy-4-hydroxyphenylacetaldehyde. 3-Methoxytyramine + H2O + Oxygen <=> 3-Methoxy-4-hydroxyphenylacetaldehyde + Hydrogen peroxide + Ammonia (R04890, EC 1.4.3.4). Catalysed by monoamine oxidase: Cagg_2535.
* 5-Oxoproline <=> L-Glutamate. ATP + 5-Oxoproline + 2 H2O <=> ADP + Orthophosphate + L-Glutamate (R00251, EC 3.5.2.9). Catalysed by 5-oxoprolinase (ATP-hydrolysing) subunit A: Cagg_1958; 5-oxoprolinase (ATP-hydrolysing) subunit B: Cagg_1957; 5-oxoprolinase (ATP-hydrolysing) subunit C: Cagg_1955.
* Propanoate <=> Propanoyl-CoA. ATP + Propanoate + CoA <=> ADP + Orthophosphate + Propanoyl-CoA (R00920, EC 6.2.1.13). Catalysed by acetate---CoA ligase (ADP-forming): Cagg_3834.
* Propanoate <=> Propanoyl-CoA. ATP + Propanoate + CoA <=> AMP + Diphosphate + Propanoyl-CoA (R00925, EC 6.2.1.1, 6.2.1.17). Catalysed by acetyl-CoA synthetase: Cagg_3789; propionyl-CoA synthetase: Cagg_3790.
* D-Tagatose 6-phosphate <=> D-Tagatose 1,6-bisphosphate. D-Tagatose 6-phosphate + ATP <=> D-Tagatose 1,6-bisphosphate + ADP (R03236, EC 2.7.1.11). Catalysed by 6-phosphofructokinase 1: Cagg_2702; ATP-dependent phosphofructokinase / diphosphate-dependent phosphofructokinase: Cagg_3643.
* D-Tagatose 1,6-bisphosphate <=> D-Glyceraldehyde 3-phosphate. D-Tagatose 1,6-bisphosphate <=> Glycerone phosphate + D-Glyceraldehyde 3-phosphate (R01069, EC 4.1.2.40). Catalysed by tagatose 1,6-diphosphate aldolase: Cagg_3347.
* D-Tagatose 6-phosphate <=> D-Tagatose 1,6-bisphosphate. CTP + D-Tagatose 6-phosphate <=> CDP + D-Tagatose 1,6-bisphosphate (R03237, EC 2.7.1.11). Catalysed by 6-phosphofructokinase 1: Cagg_2702.
* D-Tagatose 6-phosphate <=> D-Tagatose 1,6-bisphosphate. UTP + D-Tagatose 6-phosphate <=> UDP + D-Tagatose 1,6-bisphosphate (R03238, EC 2.7.1.11). Catalysed by 6-phosphofructokinase 1: Cagg_2702.
* D-Tagatose 6-phosphate <=> D-Tagatose 1,6-bisphosphate. ITP + D-Tagatose 6-phosphate <=> IDP + D-Tagatose 1,6-bisphosphate (R03239, EC 2.7.1.11). Catalysed by 6-phosphofructokinase 1: Cagg_2702.
* Glycerone <=> Glycerone phosphate. Phosphoenolpyruvate + Glycerone <=> Pyruvate + Glycerone phosphate (R01012, EC 2.7.1.121). Catalysed by phosphoenolpyruvate---glycerone phosphotransferase subunit DhaK: Cagg_0074; phosphoenolpyruvate---glycerone phosphotransferase subunit DhaL: Cagg_0073; phosphoenolpyruvate---glycerone phosphotransferase subunit DhaM: Cagg_2005.
* Agmatine <=> N-Carbamoylputrescine. Agmatine + H2O <=> N-Carbamoylputrescine + Ammonia (R01416, EC 3.5.3.12). Catalysed by agmatine deiminase: Cagg_0706.
* N-Carbamoylputrescine <=> Putrescine. N-Carbamoylputrescine + H2O <=> Putrescine + CO2 + Ammonia (R01152, EC 3.5.1.53). Catalysed by N-carbamoylputrescine amidase: Cagg_0707.
* Putrescine <=> 4-Aminobutyraldehyde. Putrescine + Pyruvate <=> 4-Aminobutyraldehyde + L-Alanine (R08714, EC 2.6.1.113). Catalysed by putrescine---pyruvate transaminase: Cagg_2915.
* L-Noradrenaline <=> 3,4-Dihydroxymandelaldehyde. L-Noradrenaline + H2O + Oxygen <=> 3,4-Dihydroxymandelaldehyde + Ammonia + Hydrogen peroxide (R02532, EC 1.4.3.4). Catalysed by monoamine oxidase: Cagg_2535.
* 3,4-Dihydroxymandelaldehyde <=> L-Adrenaline. L-Adrenaline + H2O + Oxygen <=> 3,4-Dihydroxymandelaldehyde + Methylamine + Hydrogen peroxide (R02919, EC 1.4.3.4). Catalysed by monoamine oxidase: Cagg_2535.
* L-Metanephrine <=> 3-Methoxy-4-hydroxyphenylglycolaldehyde. L-Metanephrine + H2O + Oxygen <=> 3-Methoxy-4-hydroxyphenylglycolaldehyde + Hydrogen peroxide + Methylamine (R04894, EC 1.4.3.4). Catalysed by monoamine oxidase: Cagg_2535.
* 3,4-Dihydroxymandelaldehyde <=> 3,4-Dihydroxyphenylethyleneglycol. 3,4-Dihydroxyphenylethyleneglycol + NAD+ <=> 3,4-Dihydroxymandelaldehyde + NADH + H+ (R04880, EC 1.1.1.1). Catalysed by alcohol dehydrogenase: Cagg_1718.
* L-Normetanephrine <=> 3-Methoxy-4-hydroxyphenylglycolaldehyde. L-Normetanephrine + H2O + Oxygen <=> 3-Methoxy-4-hydroxyphenylglycolaldehyde + Ammonia + Hydrogen peroxide (R04893, EC 1.4.3.4). Catalysed by monoamine oxidase: Cagg_2535.
* N-Methylhydantoin <=> N-Carbamoylsarcosine. ATP + N-Methylhydantoin + 2 H2O <=> ADP + Orthophosphate + N-Carbamoylsarcosine (R03187, EC 3.5.2.14). Catalysed by N-methylhydantoinase A: Cagg_3091; N-methylhydantoinase B: Cagg_3090.
* L-Glutamate 5-semialdehyde <=> L-Glutamate. L-Glutamate 5-semialdehyde + NAD+ + H2O <=> L-Glutamate + NADH + H+ (R00245, EC 1.2.1.88). Catalysed by 1-pyrroline-5-carboxylate dehydrogenase: Cagg_3333.
* 3'-Phosphoadenylyl sulfate <=> Adenylyl sulfate. 3'-Phosphoadenylyl sulfate + H2O <=> Adenylyl sulfate + Orthophosphate (R00508, EC 3.1.3.7). Catalysed by bifunctional oligoribonuclease and PAP phosphatase NrnA: Cagg_3570.
* Raffinose <=> Melibiose. Raffinose + H2O <=> Melibiose + D-Fructose (R02410, EC 3.2.1.26). Catalysed by beta-fructofuranosidase: Cagg_3719.
* Stachyose <=> D-Gal alpha 1->6D-Gal alpha 1->6D-Glucose. Stachyose + H2O <=> D-Gal alpha 1->6D-Gal alpha 1->6D-Glucose + D-Fructose (R03635, EC 3.2.1.26). Catalysed by beta-fructofuranosidase: Cagg_3719.
* sn-Glycerol 3-phosphate <=> Glycerone phosphate. sn-Glycerol 3-phosphate + FAD <=> Glycerone phosphate + FADH2 (R00848, EC 1.1.5.3). Catalysed by glycerol-3-phosphate dehydrogenase: Cagg_0071; glycerol-3-phosphate dehydrogenase subunit B: Cagg_0070; glycerol-3-phosphate dehydrogenase subunit C: Cagg_0069.
* 1,2-Diacyl-sn-glycerol <=> Phosphatidate. ATP + 1,2-Diacyl-sn-glycerol <=> ADP + Phosphatidate (R02240, EC 2.7.1.107). Catalysed by diacylglycerol kinase (ATP): Cagg_3376.
* 1,2-Diacyl-sn-glycerol <=> 3-D-Glucosyl-1,2-diacylglycerol. UDP-glucose + 1,2-Diacyl-sn-glycerol <=> UDP + 3-D-Glucosyl-1,2-diacylglycerol (R02689, EC 2.4.1.315). Catalysed by processive 1,2-diacylglycerol beta-glucosyltransferase: Cagg_3363.
* 3-D-Glucosyl-1,2-diacylglycerol <=> Diglucosyldiacylglycerol. 3-D-Glucosyl-1,2-diacylglycerol + UDP-glucose <=> Diglucosyldiacylglycerol + UDP (R04377, EC 2.4.1.315). Catalysed by processive 1,2-diacylglycerol beta-glucosyltransferase: Cagg_3363.
* 4-Deoxy-L-threo-hex-4-enopyranuronate <=> 5-Dehydro-4-deoxy-D-glucuronate (R13196, EC 4.2.99.25). Catalysed by unsaturated pyranuronate lyase: Cagg_2538.
* D-Glucose 6-phosphate <=> D-Glucose. ATP + D-Glucose <=> ADP + D-Glucose 6-phosphate (R00299, EC 2.7.1.2). Catalysed by glucokinase: Cagg_0306.
* D-Glucose 6-phosphate <=> D-Fructose 6-phosphate (R00771, EC 5.3.1.9). Catalysed by glucose-6-phosphate isomerase: Cagg_1484.
* D-Glucose 6-phosphate <=> 1D-myo-Inositol 3-phosphate (R07324, EC 5.5.1.4). Catalysed by myo-inositol-1-phosphate synthase: Cagg_1794.
* Glutathione <=> Cys-Gly. Glutathione + H2O <=> Cys-Gly + L-Glutamate (R00494, EC 3.4.19.13). Catalysed by gamma-glutamyltranspeptidase / glutathione hydrolase: Cagg_2529.
* Cys-Gly <=> Glycine + L-Cysteine. Cys-Gly + H2O <=> L-Cysteine + Glycine (R00899, EC 3.4.11.1). Catalysed by leucyl aminopeptidase: Cagg_1016.
* Glutathione <=> (5-L-Glutamyl)-L-amino acid. Glutathione + L-Amino acid <=> Cys-Gly + (5-L-Glutamyl)-L-amino acid (R01262, EC 2.3.2.2). Catalysed by gamma-glutamyltranspeptidase / glutathione hydrolase: Cagg_2529.
* R-S-Glutathione <=> R-S-Cysteinylglycine. R-S-Glutathione + H2O <=> R-S-Cysteinylglycine + L-Glutamate (R03916, EC 2.3.2.2). Catalysed by gamma-glutamyltranspeptidase / glutathione hydrolase: Cagg_2529.
* R-S-Cysteinylglycine <=> S-Substituted L-cysteine. R-S-Cysteinylglycine + H2O <=> S-Substituted L-cysteine + Glycine (R04951, EC 3.4.11.1). Catalysed by leucyl aminopeptidase: Cagg_1016.
* L-Fuculose 1-phosphate <=> Glycerone phosphate. L-Fuculose 1-phosphate <=> Glycerone phosphate + (S)-Lactaldehyde (R02262, EC 4.1.2.17). Catalysed by L-fuculose-phosphate aldolase: Cagg_3402.
* L-Asparagine <=> L-Aspartate. L-Asparagine + H2O <=> L-Aspartate + Ammonia (R00485, EC 3.5.1.1). Catalysed by L-asparaginase: Cagg_0165; L-asparaginase / beta-aspartyl-peptidase: Cagg_0874.
* L-Asparagine <=> L-Aspartate. ATP + L-Aspartate + L-Glutamine + H2O <=> AMP + Diphosphate + L-Asparagine + L-Glutamate (R00578, EC 6.3.5.4). Catalysed by asparagine synthase (glutamine-hydrolysing): Cagg_1962, Cagg_3428.
* ITP <=> IMP. ITP + H2O <=> IMP + Diphosphate (R00720, EC 3.6.1.66). Catalysed by XTP/dITP diphosphohydrolase: Cagg_3218.
* ITP <=> IDP. ATP + IDP <=> ADP + ITP (R00722, EC 2.7.4.6). Catalysed by nucleoside-diphosphate kinase: Cagg_2814.
* Ethanol <=> Acetaldehyde. Ethanol + NAD+ <=> Acetaldehyde + NADH + H+ (R00754, EC 1.1.1.1). Catalysed by alcohol dehydrogenase: Cagg_1718.
* Dolichyl phosphate D-mannose <=> GDP-mannose + Dolichyl phosphate. GDP-mannose + Dolichyl phosphate <=> GDP + Dolichyl phosphate D-mannose (R01009, EC 2.4.1.83). Catalysed by dolichol-phosphate mannosyltransferase: Cagg_0825.
* D-Ribose <=> D-Ribose 5-phosphate. ATP + D-Ribose <=> ADP + D-Ribose 5-phosphate (R01051, EC 2.7.1.15). Catalysed by ribokinase: Cagg_2909.
* ADP-ribose <=> D-Ribose 5-phosphate. ADP-ribose + H2O <=> AMP + D-Ribose 5-phosphate (R01054, EC 3.6.1.13, 3.6.1.-). Catalysed by ADP-ribose diphosphatase: Cagg_3745.
* Butanal <=> Butanoyl-CoA. Butanal + CoA + NAD+ <=> Butanoyl-CoA + NADH + H+ (R01172, EC 1.2.1.10). Catalysed by acetaldehyde dehydrogenase: Cagg_2033.
* O-Acetyl-L-homoserine <=> L-Homocysteine. O-Acetyl-L-homoserine + Hydrogen sulfide <=> L-Homocysteine + Acetate (R01287, EC 2.5.1.49). Catalysed by O-acetylhomoserine (thiol)-lyase: Cagg_0970.
* Acyl-[acyl-carrier protein] <=> trans-2,3-Dehydroacyl-[acyl-carrier protein]. Acyl-[acyl-carrier protein] + NADP+ <=> trans-2,3-Dehydroacyl-[acyl-carrier protein] + NADPH + H+ (R01404, EC 1.3.1.10). Catalysed by enoyl-[acyl-carrier protein] reductase I: Cagg_1033.
* Cob(I)alamin <=> Cobamide coenzyme. ATP + Cob(I)alamin <=> Triphosphate + Cobamide coenzyme (R01492, EC 2.5.1.17). Catalysed by cob(I)alamin adenosyltransferase: Cagg_0224; cob(I)alamin adenosyltransferase: Cagg_1279.
* Deoxycytidine <=> dCMP. dCMP + H2O <=> Deoxycytidine + Orthophosphate (R01664, EC 3.1.3.5). Catalysed by 5'/3'-nucleotidase: Cagg_0852; 5'-nucleotidase / UDP-sugar diphosphatase: Cagg_0631.
* Pyridoxal <=> Pyridoxamine. Pyridoxamine + H2O + Oxygen <=> Pyridoxal + Ammonia + Hydrogen peroxide (R01710, EC 1.4.3.5). Catalysed by pyridoxamine 5'-phosphate oxidase: Cagg_0332.
* Pyridoxal <=> Pyridoxine. Pyridoxine + Oxygen <=> Pyridoxal + Hydrogen peroxide (R01711, EC 1.4.3.5). Catalysed by pyridoxamine 5'-phosphate oxidase: Cagg_0332.
* (R)-S-Lactoylglutathione <=> (R)-Lactate. (R)-S-Lactoylglutathione + H2O <=> Glutathione + (R)-Lactate (R01736, EC 3.1.2.6). Catalysed by hydroxyacylglutathione hydrolase: Cagg_0047.
* O-Acetyl-L-homoserine <=> L-Homoserine. Acetyl-CoA + L-Homoserine <=> CoA + O-Acetyl-L-homoserine (R01776, EC 2.3.1.31). Catalysed by homoserine O-acetyltransferase/O-succinyltransferase: Cagg_0969.
* O-Acetyl-L-homoserine <=> L-Homocysteine. O-Acetyl-L-homoserine + Thiosulfate + Thioredoxin + H+ <=> L-Homocysteine + Sulfite + Thioredoxin disulfide + Acetate (R02026). Catalysed by cystathionine gamma-synthase: Cagg_1948; O-acetylhomoserine (thiol)-lyase: Cagg_0970.
* N-Methylhistamine <=> Methylimidazole acetaldehyde. N-Methylhistamine + H2O + Oxygen <=> Methylimidazole acetaldehyde + Ammonia + Hydrogen peroxide (R04674, EC 1.4.3.4). Catalysed by monoamine oxidase: Cagg_2535.
* Nicotinamide-beta-riboside <=> Nicotinamide. Nicotinamide-beta-riboside + Orthophosphate <=> Nicotinamide + alpha-D-Ribose 1-phosphate (R02294, EC 2.4.2.1). Catalysed by purine-nucleoside phosphorylase: Cagg_0762.
* Nicotinamide-beta-riboside <=> Nicotinamide D-ribonucleotide. Nicotinamide D-ribonucleotide + H2O <=> Nicotinamide-beta-riboside + Orthophosphate (R02323, EC 3.1.3.5). Catalysed by 5'/3'-nucleotidase: Cagg_0852; 5'-nucleotidase / UDP-sugar diphosphatase: Cagg_0631.
* Nicotinamide D-ribonucleotide <=> NAD+. ATP + Nicotinamide D-ribonucleotide <=> Diphosphate + NAD+ (R00137, EC 2.7.7.18). Catalysed by nicotinate-nucleotide adenylyltransferase: Cagg_3085.
* L-Rhamnose <=> L-Rhamnulose (R02437, EC 5.3.1.14). Catalysed by L-rhamnose isomerase: Cagg_3315.
* L-Rhamnulose <=> L-Rhamnulose 1-phosphate. ATP + L-Rhamnulose <=> ADP + L-Rhamnulose 1-phosphate (R03014, EC 2.7.1.5). Catalysed by rhamnulokinase: Cagg_3317.
* Deoxycytidine <=> Deoxyuridine. Deoxycytidine + H2O <=> Deoxyuridine + Ammonia (R02485, EC 3.5.4.5). Catalysed by cytidine deaminase: Cagg_1469.
* Deoxyuridine <=> dUMP. ATP + Deoxyuridine <=> ADP + dUMP (R02099, EC 2.7.1.21). Catalysed by thymidine kinase: Cagg_3082.
* Deoxyuridine <=> dUMP. dUMP + H2O <=> Deoxyuridine + Orthophosphate (R02102, EC 3.1.3.5). Catalysed by 5'/3'-nucleotidase: Cagg_0852; 5'-nucleotidase / UDP-sugar diphosphatase: Cagg_0631.
* Deoxyuridine <=> Uracil. Deoxyuridine + Orthophosphate <=> Uracil + 2-Deoxy-D-ribose 1-phosphate (R02484, EC 2.4.2.2, 2.4.2.1). Catalysed by pyrimidine-nucleoside phosphorylase: Cagg_3238; purine-nucleoside phosphorylase: Cagg_0762.
* beta-D-Fructose 6-phosphate <=> alpha-D-Glucose 6-phosphate. alpha-D-Glucose 6-phosphate <=> beta-D-Fructose 6-phosphate (R02740, EC 5.3.1.9). Catalysed by glucose-6-phosphate isomerase: Cagg_1484.
* 2-Deoxy-D-ribose 5-phosphate <=> D-Glyceraldehyde 3-phosphate. 2-Deoxy-D-ribose 5-phosphate <=> D-Glyceraldehyde 3-phosphate + Acetaldehyde (R01066, EC 4.1.2.4). Catalysed by deoxyribose-phosphate aldolase: Cagg_2818.
* 2-Deoxy-D-ribose 5-phosphate <=> Deoxyribose. 2-Deoxy-D-ribose 5-phosphate + ADP <=> Deoxyribose + ATP (R02750, EC 2.7.1.15). Catalysed by ribokinase: Cagg_2909.
* 3-Oxoacyl-[acyl-carrier protein] <=> (3R)-3-Hydroxyacyl-[acyl-carrier protein]. (3R)-3-Hydroxyacyl-[acyl-carrier protein] + NADP+ <=> 3-Oxoacyl-[acyl-carrier protein] + NADPH + H+ (R02767, EC 1.1.1.100). Catalysed by 3-oxoacyl-[acyl-carrier protein] reductase: Cagg_0812, Cagg_0904.
* (3R)-3-Hydroxyacyl-[acyl-carrier protein] <=> trans-2,3-Dehydroacyl-[acyl-carrier protein]. (3R)-3-Hydroxyacyl-[acyl-carrier protein] <=> trans-2,3-Dehydroacyl-[acyl-carrier protein] + H2O (R10208, EC 4.2.1.59). Catalysed by 3-hydroxyacyl-[acyl-carrier-protein] dehydratase: Cagg_1905.
* UDP-N-acetylmuramoyl-L-alanine <=> UDP-N-acetylmuramoyl-L-alanyl-D-glutamate. ATP + UDP-N-acetylmuramoyl-L-alanine + D-Glutamate <=> ADP + Orthophosphate + UDP-N-acetylmuramoyl-L-alanyl-D-glutamate (R02783, EC 6.3.2.9). Catalysed by UDP-N-acetylmuramoylalanine--D-glutamate ligase: Cagg_2849.
* UDP-N-acetylmuramoyl-L-alanyl-gamma-D-glutamyl-L-lysine <=> UDPMurNAc(oyl-L-Ala-D-gamma-Glu-L-Lys-D-Ala-D-Ala). ATP + UDP-N-acetylmuramoyl-L-alanyl-gamma-D-glutamyl-L-lysine + D-Alanyl-D-alanine <=> ADP + Orthophosphate + UDPMurNAc(oyl-L-Ala-D-gamma-Glu-L-Lys-D-Ala-D-Ala) (R04573, EC 6.3.2.10). Catalysed by Alr-MurF fusion protein: Cagg_2520; UDP-N-acetylmuramoyl-tripeptide--D-alanyl-D-alanine ligase: Cagg_2847.
* UDPMurNAc(oyl-L-Ala-D-gamma-Glu-L-Lys-D-Ala-D-Ala) <=> MurAc(oyl-L-Ala-D-gamma-Glu-L-Lys-D-Ala-D-Ala)-diphospho-undecaprenol. UDPMurNAc(oyl-L-Ala-D-gamma-Glu-L-Lys-D-Ala-D-Ala) + di-trans,poly-cis-Undecaprenyl phosphate <=> UMP + MurAc(oyl-L-Ala-D-gamma-Glu-L-Lys-D-Ala-D-Ala)-diphospho-undecaprenol (R05629, EC 2.7.8.13). Catalysed by phospho-N-acetylmuramoyl-pentapeptide-transferase: Cagg_2848.
* MurAc(oyl-L-Ala-D-gamma-Glu-L-Lys-D-Ala-D-Ala)-diphospho-undecaprenol <=> Undecaprenyl-diphospho-N-acetylmuramoyl-(N-acetylglucosamine)-L-alanyl-gamma-D-glutamyl-L-lysyl-D-alanyl-D-alanine. MurAc(oyl-L-Ala-D-gamma-Glu-L-Lys-D-Ala-D-Ala)-diphospho-undecaprenol + UDP-N-acetyl-alpha-D-glucosamine <=> Undecaprenyl-diphospho-N-acetylmuramoyl-(N-acetylglucosamine)-L-alanyl-gamma-D-glutamyl-L-lysyl-D-alanyl-D-alanine + UDP (R05662, EC 2.4.1.227). Catalysed by UDP-N-acetylglucosamine--N-acetylmuramyl-(pentapeptide) pyrophosphoryl-undecaprenol N-acetylglucosamine transferase: Cagg_2852.
* Undecaprenyl-diphospho-N-acetylmuramoyl-(N-acetylglucosamine)-L-alanyl-gamma-D-glutamyl-L-lysyl-D-alanyl-D-alanine <=> Undecaprenyl-diphospho-N-acetylmuramoyl-(N-acetylglucosamine)-L-alanyl-D-isoglutaminyl-L-lysyl-D-alanyl-D-alanine. ATP + Undecaprenyl-diphospho-N-acetylmuramoyl-(N-acetylglucosamine)-L-alanyl-gamma-D-glutamyl-L-lysyl-D-alanyl-D-alanine + Ammonia <=> ADP + Orthophosphate + Undecaprenyl-diphospho-N-acetylmuramoyl-(N-acetylglucosamine)-L-alanyl-D-isoglutaminyl-L-lysyl-D-alanyl-D-alanine (R05030, EC 6.3.5.13). Catalysed by lipid II isoglutaminyl synthase (glutamine-hydrolysing): Cagg_3349; lipid II isoglutaminyl synthase (glutamine-hydrolysing): Cagg_2945.
* XTP <=> Xanthosine 5'-phosphate. XTP + H2O <=> Xanthosine 5'-phosphate + Diphosphate (R02720, EC 3.6.1.66). Catalysed by XTP/dITP diphosphohydrolase: Cagg_3218.
* 5-Hydroxyindoleacetaldehyde <=> Serotonin. Serotonin + H2O + Oxygen <=> 5-Hydroxyindoleacetaldehyde + Ammonia + Hydrogen peroxide (R02908, EC 1.4.3.4). Catalysed by monoamine oxidase: Cagg_2535.
* Pantetheine <=> Pantetheine 4'-phosphate. ATP + Pantetheine <=> ADP + Pantetheine 4'-phosphate (R02971, EC 2.7.1.33). Catalysed by type I pantothenate kinase: Cagg_2526.
* 3-Mercaptolactate <=> Mercaptopyruvate. 3-Mercaptolactate + NAD+ <=> Mercaptopyruvate + NADH + H+ (R03104, EC 1.1.1.27). Catalysed by L-lactate dehydrogenase: Cagg_2397.
* UDP-N-acetylmuramoyl-L-alanine <=> UDP-N-acetylmuramate. ATP + UDP-N-acetylmuramate + L-Alanine <=> ADP + Orthophosphate + UDP-N-acetylmuramoyl-L-alanine (R03193, EC 6.3.2.8). Catalysed by UDP-N-acetylmuramate--alanine ligase: Cagg_2854.
* O-Acetyl-L-homoserine <=> L-Cystathionine. O-Acetyl-L-homoserine + L-Cysteine <=> L-Cystathionine + Acetate (R03217, EC 2.5.1.48). Catalysed by cystathionine gamma-synthase: Cagg_1948.
* 3-Hydroxyphenylacetate <=> 3,4-Dihydroxyphenylacetate. 3-Hydroxyphenylacetate + Oxygen + NADH + H+ <=> 3,4-Dihydroxyphenylacetate + NAD+ + H2O (R03299, EC 1.14.14.9). Catalysed by 4-hydroxyphenylacetate 3-monooxygenase: Cagg_2030.
* 3'-AMP <=> Adenosine. 3'-AMP + H2O <=> Adenosine + Orthophosphate (R01562, EC 3.1.3.6). Catalysed by 5'/3'-nucleotidase: Cagg_0852.
* 3'-UMP <=> Uridine. 3'-UMP + H2O <=> Uridine + Orthophosphate (R01877, EC 3.1.3.6). Catalysed by 5'/3'-nucleotidase: Cagg_0852.
* Carbamate <=> Carbamoyl phosphate. ATP + Carbamate <=> ADP + Carbamoyl phosphate (R01395, EC 6.3.5.5). Catalysed by carbamoyl-phosphate synthase large subunit: Cagg_2456; carbamoyl-phosphate synthase small subunit: Cagg_2643.
* D-Allose 6-phosphate <=> D-Allulose 6-phosphate (R09030, EC 5.3.1.6). Catalysed by ribose 5-phosphate isomerase B: Cagg_0859.
* L-Selenocysteine <=> L-Alanine + Hydrogen selenide. L-Selenocysteine + Reduced acceptor <=> Hydrogen selenide + L-Alanine + Acceptor (R03599, EC 4.4.1.16). Catalysed by cysteine desulfurase / selenocysteine lyase: Cagg_0958.
* Aminoacetone <=> Methylglyoxal. Aminoacetone + H2O + Oxygen <=> Methylglyoxal + Ammonia + Hydrogen peroxide (R02529, EC 1.4.3.4). Catalysed by monoamine oxidase: Cagg_2535.
* Phylloquinone <=> Phylloquinol. Phylloquinone + NADH + H+ <=> Phylloquinol + NAD+ (R03816, EC 1.6.5.2). Catalysed by NAD(P)H dehydrogenase (quinone): Cagg_1270.
* Glutaminyl-tRNA <=> L-Glutamyl-tRNA(Gln). Glutaminyl-tRNA + L-Glutamate + Orthophosphate + ADP <=> L-Glutamyl-tRNA(Gln) + L-Glutamine + ATP + H2O (R03905, EC 6.3.5.7). Catalysed by aspartyl-tRNA(Asn)/glutamyl-tRNA(Gln) amidotransferase subunit A: Cagg_1458; aspartyl-tRNA(Asn)/glutamyl-tRNA(Gln) amidotransferase subunit B: Cagg_3572; aspartyl-tRNA(Asn)/glutamyl-tRNA(Gln) amidotransferase subunit C: Cagg_2142.
* 3'-CMP <=> Cytidine. 3'-CMP + H2O <=> Cytidine + Orthophosphate (R02370, EC 3.1.3.6). Catalysed by 5'/3'-nucleotidase: Cagg_0852.
* 3-Hydroxyisovaleryl-CoA <=> 3-Methylcrotonyl-CoA. 3-Hydroxyisovaleryl-CoA <=> 3-Methylcrotonyl-CoA + H2O (R04137, EC 4.2.1.17). Catalysed by enoyl-CoA hydratase: Cagg_1174.
* (2S,3S)-3-Hydroxy-2-methylbutanoyl-CoA <=> 2-Methylbut-2-enoyl-CoA. (2S,3S)-3-Hydroxy-2-methylbutanoyl-CoA <=> 2-Methylbut-2-enoyl-CoA + H2O (R04204, EC 4.2.1.17). Catalysed by enoyl-CoA hydratase: Cagg_1174.
* 2-Methylbut-2-enoyl-CoA <=> (S)-2-Methylbutanoyl-CoA. (S)-2-Methylbutanoyl-CoA + Acceptor <=> 2-Methylbut-2-enoyl-CoA + Reduced acceptor (R03172, EC 1.3.8.1). Catalysed by butyryl-CoA dehydrogenase: Cagg_0397.
* Phenylpropanoate <=> cis-3-(Carboxy-ethyl)-3,5-cyclo-hexadiene-1,2-diol. Phenylpropanoate + Oxygen + NADH + H+ <=> cis-3-(Carboxy-ethyl)-3,5-cyclo-hexadiene-1,2-diol + NAD+ (R06782, EC 1.14.12.19). Catalysed by 3-phenylpropionate/trans-cinnamate dioxygenase ferredoxin component: Cagg_0955.
* 5-Hydroxykynurenamine <=> 4,6-Dihydroxyquinoline. 5-Hydroxykynurenamine + H2O + Oxygen <=> 4,6-Dihydroxyquinoline + Ammonia + Hydrogen peroxide + H2O (R04908, EC 1.4.3.4). Catalysed by monoamine oxidase: Cagg_2535.
* 5-Hydroxykynurenamine <=> 5-Hydroxykynurenine. 5-Hydroxykynurenamine + CO2 <=> 5-Hydroxykynurenine (R04909, EC 4.1.1.28). Catalysed by aromatic-L-amino-acid/L-tryptophan decarboxylase: Cagg_1126.
* L-Selenocysteine <=> L-Selenocystathionine. O-Phosphorylhomoserine + L-Selenocysteine <=> L-Selenocystathionine + Orthophosphate (R04944, EC 2.5.1.48). Catalysed by cystathionine gamma-synthase: Cagg_1948.
* Selenohomocysteine <=> L-Selenomethionine. Selenohomocysteine + 5-Methyltetrahydropteroyltri-L-glutamate <=> L-Selenomethionine + Tetrahydropteroyltri-L-glutamate (R09365, EC 2.1.1.13). Catalysed by 5-methyltetrahydrofolate--homocysteine methyltransferase: Cagg_0032.
* L-Selenomethionine <=> Methaneselenol. L-Selenomethionine + H2O <=> Methaneselenol + Ammonia + 2-Oxobutanoate (R04770, EC 4.4.1.11). Catalysed by methionine-gamma-lyase: Cagg_0621.
* L-Selenomethionine <=> Selenomethionyl-tRNA(Met). ATP + L-Selenomethionine + tRNA(Met) <=> AMP + Diphosphate + Selenomethionyl-tRNA(Met) (R04773, EC 6.1.1.10). Catalysed by methionyl-tRNA synthetase: Cagg_0976.
* L-Selenocysteine <=> L-Selenocystathionine. O-Succinyl-L-homoserine + L-Selenocysteine <=> L-Selenocystathionine + Succinate (R04946, EC 2.5.1.48). Catalysed by cystathionine gamma-synthase: Cagg_1948.
* Guanosine 3'-phosphate <=> Guanosine. Guanosine 3'-phosphate + H2O <=> Guanosine + Orthophosphate (R02148, EC 3.1.3.6). Catalysed by 5'/3'-nucleotidase: Cagg_0852.
* trans-3-Chloroallyl aldehyde <=> trans-3-Chloro-2-propene-1-ol. trans-3-Chloro-2-propene-1-ol + NAD+ <=> trans-3-Chloroallyl aldehyde + NADH + H+ (R05233, EC 1.1.1.1). Catalysed by alcohol dehydrogenase: Cagg_1718.
* cis-3-Chloroallyl aldehyde <=> cis-3-Chloro-2-propene-1-ol. cis-3-Chloro-2-propene-1-ol + NAD+ <=> cis-3-Chloroallyl aldehyde + NADH + H+ (R05234, EC 1.1.1.1). Catalysed by alcohol dehydrogenase: Cagg_1718.
* Chloroacetic acid <=> Glycolate. Chloroacetic acid + H2O <=> Glycolate + Hydrochloric acid (R05287, EC 3.8.1.3). Catalysed by haloacetate dehalogenase: Cagg_2835.
* 4-Chlorocatechol <=> 5-Chloro-2-hydroxymuconic semialdehyde. 4-Chlorocatechol + Oxygen <=> 5-Chloro-2-hydroxymuconic semialdehyde (R05406, EC 1.13.11.2). Catalysed by catechol 2,3-dioxygenase: Cagg_0614.
* 1-Carboxybiuret <=> Urea-1,3-dicarboxylate. 1-Carboxybiuret + H2O <=> Urea-1,3-dicarboxylate + Ammonia (R12333, EC 3.5.1.131). Catalysed by 1-carboxybiuret hydrolase: Cagg_2536.
* Cobalt-precorrin 3 <=> Cobalt-precorrin 4. Cobalt-precorrin 3 + S-Adenosyl-L-methionine <=> Cobalt-precorrin 4 + S-Adenosyl-L-homocysteine (R05809, EC 2.1.1.131). Catalysed by cobalt-precorrin 5A hydrolase / cobalt-factor III methyltransferase / precorrin-3B C17-methyltransferase: Cagg_1264.
* L-Allothreonine <=> Glycine. L-Allothreonine <=> Glycine + Acetaldehyde (R06171, EC 4.1.2.48). Catalysed by threonine aldolase: Cagg_1282.
* (R)-Lipoate <=> Lipoyl-AMP. ATP + (R)-Lipoate <=> Diphosphate + Lipoyl-AMP (R07770, EC 6.3.1.20). Catalysed by lipoate---protein ligase: Cagg_0440.
* Linamarin <=> Acetone cyanohydrin. Linamarin + H2O <=> Acetone cyanohydrin + beta-D-Glucose (R10040, EC 3.2.1.21). Catalysed by beta-glucosidase: Cagg_1689; beta-glucosidase: Cagg_2781.
* (R)-Lipoate <=> Enzyme N6-(lipoyl)lysine. ATP + (R)-Lipoate + [Lipoyl-carrier protein]-L-lysine <=> Protein N6-(lipoyl)lysine + AMP + Diphosphate (R11143, EC 6.3.1.20). Catalysed by lipoate---protein ligase: Cagg_0440.
* (R)-Lipoate <=> Lipoylprotein. ATP + (R)-Lipoate + Glycine cleavage system H <=> Lipoylprotein + AMP + Diphosphate (R12433, EC 6.3.1.20). Catalysed by lipoate---protein ligase: Cagg_0440.
* Dihydrolipoate <=> Dihydrolipoyl-AMP. ATP + Dihydrolipoate <=> Dihydrolipoyl-AMP + Diphosphate (R12434). Catalysed by lipoate---protein ligase: Cagg_0440.
* Daidzin <=> Daidzein. Daidzin + H2O <=> Daidzein + beta-D-Glucose (R13051, EC 3.2.1.21). Catalysed by beta-glucosidase: Cagg_1689; beta-glucosidase: Cagg_2781.
* Magnesium protoporphyrin monomethyl ester + S-Adenosyl-L-methionine + H2O <=> 13(1)-Hydroxy-magnesium-protoporphyrin IX 13-monomethyl ester + 5'-Deoxyadenosine + L-Methionine (R06268, EC 1.21.98.3). Catalysed by anaerobic magnesium-protoporphyrin IX monomethyl ester cyclase: Cagg_0316.
* 13(1)-Hydroxy-magnesium-protoporphyrin IX 13-monomethyl ester + S-Adenosyl-L-methionine <=> 13(1)-Oxo-magnesium-protoporphyrin IX 13-monomethyl ester + 5'-Deoxyadenosine + L-Methionine (R06269, EC 1.21.98.3). Catalysed by anaerobic magnesium-protoporphyrin IX monomethyl ester cyclase: Cagg_0316.
* 13(1)-Oxo-magnesium-protoporphyrin IX 13-monomethyl ester + S-Adenosyl-L-methionine <=> Divinylprotochlorophyllide + 5'-Deoxyadenosine + L-Methionine (R06270, EC 1.21.98.3). Catalysed by anaerobic magnesium-protoporphyrin IX monomethyl ester cyclase: Cagg_0316.

## Other genes on the map
* Cagg_2257: stearoyl-CoA desaturase (Delta-9 desaturase) [K00507; EC 1.14.19.1]
* Cagg_0991: F-type H+-transporting ATPase subunit a [K02108]
* Cagg_0989: F-type H+-transporting ATPase subunit b [K02109]
* Cagg_0990: F-type H+-transporting ATPase subunit c [K02110]
* Cagg_0987: F-type H+/Na+-transporting ATPase subunit alpha [K02111; EC 7.1.2.2, 7.2.2.1]
* Cagg_0985: F-type H+/Na+-transporting ATPase subunit beta [K02112; EC 7.1.2.2, 7.2.2.1]
* Cagg_0988: F-type H+-transporting ATPase subunit delta [K02113]
* Cagg_0984: F-type H+-transporting ATPase subunit epsilon [K02114]
* Cagg_0986: F-type H+-transporting ATPase subunit gamma [K02115]
* Cagg_1521: cytochrome c oxidase subunit I [K02274; EC 7.1.1.9]
* Cagg_2966: cytochrome c oxidase subunit I [K02274; EC 7.1.1.9]
* Cagg_1522: cytochrome c oxidase subunit II [K02275; EC 7.1.1.9]
* Cagg_2967: cytochrome c oxidase subunit II [K02275; EC 7.1.1.9]
* Cagg_1520: cytochrome c oxidase subunit III [K02276; EC 7.1.1.9]
* Cagg_1519: cytochrome c oxidase subunit IV [K02277; EC 7.1.1.9]
* Cagg_2846: cell division protein FtsI (penicillin-binding protein 3) [K03587; EC 3.4.16.4]
* Cagg_0500: NADH:quinone reductase (non-electrogenic) [K03885; EC 1.6.5.9]
* Cagg_1207: NADH:quinone reductase (non-electrogenic) [K03885; EC 1.6.5.9]
* Cagg_2616: penicillin-binding protein A [K05364]
* Cagg_1188: penicillin-binding protein 2 [K05515; EC 3.4.16.4]
* Cagg_1709: cytochrome c [K08738]
* Cagg_2655: cytochrome c [K08738]
* Cagg_2983: diapolycopene oxygenase [K10210; EC 1.14.99.44]
* Cagg_0501: thiosulfate dehydrogenase (quinone) large subunit [K16937; EC 1.8.5.2]
* Cagg_3495: glucose 1-dehydrogenase [K22969; EC 1.1.1.47]

This pathway is Metabolic pathways - Chloroflexus aggregans.
KEGG pathway cag01100

## Modules complete in this genome
* Valine/isoleucine biosynthesis, pyruvate => valine / 2-oxobutanoate => isoleucine (M00019)
* Serine biosynthesis, glycerate-3P => serine (M00020)
* Cysteine biosynthesis, serine => cysteine (M00021)
* Tryptophan biosynthesis, chorismate => tryptophan (M00023)
* C10-C20 isoprenoid biosynthesis, bacteria (M00364)
* C10-C20 isoprenoid biosynthesis, archaea (M00365)
* Histidine biosynthesis, PRPP => histidine (M00026)
* Ornithine biosynthesis, glutamate => ornithine (M00028)
* Lysine biosynthesis, mediated by LysW, 2-aminoadipate => lysine (M00031)
* De novo purine biosynthesis, PRPP + glutamine => IMP (M00048)
* Adenine ribonucleotide biosynthesis, IMP => ADP,ATP (M00049)
* Guanine ribonucleotide biosynthesis, IMP => GDP,GTP (M00050)
* Pyrimidine ribonucleotide biosynthesis, UMP => UDP/UTP,CDP/CTP (M00052)
* Deoxyribonucleotide biosynthesis, ADP/GDP/CDP/UDP => dATP/dGTP/dCTP/dUTP (M00053)
* beta-Oxidation, acyl-CoA synthesis (M00086)
* C1-unit interconversion, prokaryotes (M00140)
* Histidine degradation, histidine => N-formiminoglutamate => glutamate (M00045)
* NADH:quinone oxidoreductase, prokaryotes (M00144)
* Citrate cycle, first carbon oxidation, oxaloacetate => 2-oxoglutarate (M00010)
* Citrate cycle, second carbon oxidation, 2-oxoglutarate => oxaloacetate (M00011)
* Glyoxylate cycle (M00012)
* Glycolysis, core module involving three-carbon compounds (M00002)
* Pentose phosphate pathway (Pentose phosphate cycle) (M00004)
* Lysine biosynthesis, 2-oxoglutarate => 2-oxoadipate (M00433)
* Pentose phosphate pathway, oxidative phase, glucose-6P => ribulose-5P (M00006)
* NAD biosynthesis, aspartate => quinolinate => NAD (M00115)
* Pentose phosphate pathway, non-oxidative phase, fructose-6P => ribose-5P (M00007)
* Citrate cycle (TCA cycle, Krebs cycle) (M00009)
* Proline biosynthesis, glutamate => proline (M00015)
* Coenzyme A biosynthesis, pantothenate => CoA (M00120)
* Cobalamin biosynthesis, cobyrinate a,c-diamide => cobalamin (M00122)
* 3-Hydroxypropionate bi-cycle (M00376)
* Lycopene biosynthesis, geranylgeranyl-PP => lycopene (M00097)
* Cytochrome c oxidase, prokaryotes (M00155)
* Glycine cleavage system (M00621)
* UDP-Gal biosynthesis, Gal => UDP-Gal (M00554)
* Isoleucine biosynthesis, threonine => 2-oxobutanoate => isoleucine (M00570)
* F-type ATPase, prokaryotes and chloroplasts (M00157)
* Leucine biosynthesis, 2-oxoisovalerate => 2-oxoisocaproate (M00432)
* Fatty acid biosynthesis, initiation (M00082)
* Fatty acid biosynthesis, elongation (M00083)
* CAM (Crassulacean acid metabolism), dark (M00168)
* Pyruvate oxidation, pyruvate => acetyl-CoA (M00307)
* Arginine biosynthesis, ornithine => arginine (M00844)
* dTDP-L-Rha biosynthesis, Glc-1P => dTDP-L-Rha (M00793)
* Lipoic acid biosynthesis, plants and bacteria, octanoyl-ACP => dihydrolipoyl-E2/H (M00881)
* Molybdenum cofactor biosynthesis, GTP => molybdenum cofactor (M00880)
* Pyridoxal phosphate biosynthesis, R5P + glyceraldehyde-3P + glutamine => pyridoxal-P (M00916)
* Thiamine salvage pathway, HMP/HET => TMP (M00899)
* GDP-L-Fuc biosynthesis, GDP-Man => GDP-L-Fuc (M01016)
* UDP-GlcA/GalA biosynthesis, UDP-Glc => UDP-GlcA => UDP-GalA (M00999)
* GDP-D-Rha4N biosynthesis, Fru-6P => GDP-D-Rha4N (M01006)
* GDP-Man biosynthesis, Fru-6P => GDP-Man (M01000)
* GDP-D-Rha biosynthesis, GDP-Man => GDP-D-Rha (M01018)
* Sulfur reduction, sulfur => sulfide (M00986)
